Vitamin B2 metabolism in Staphylococcus aureus subsp aureus Mu50
Subsystem of AGORA2 Staphylococcus aureus subsp aureus Mu50, a genome-scale metabolic model of Staphylococcus aureus subsp aureus Mu50, version 2.01. It holds 14 reactions and 13 genes.

1. 3,4-Dihydroxy-2-butanone-4-phosphate synthase, EC 4.1.99.12
   D-ribulose 5-phosphate(2-) → 3,4-dihydroxy-2-butanone 4-phosphate + Formate + proton  (cytosol)
   Genes: 158878.14.1825_6.peg

2. riboflavin synthase, EC 2.5.1.9
   4-(1-D-Ribitylamino)-5-aminouracil + 3,4-dihydroxy-2-butanone 4-phosphate → 6,7-Dimethyl-8-(1-D-ribityl)lumazine + 2 Water + hydrogenphosphate  (cytosol)
   Genes: 158878.14.1824_8.peg

3. riboflavin synthase, EC 2.5.1.9
   2 6,7-Dimethyl-8-(1-D-ribityl)lumazine → 4-(1-D-Ribitylamino)-5-aminouracil + Riboflavin  (cytosol)
   Genes: 158878.14.1826_10.peg

4. Riboflavin Kinase, EC 2.7.1.26
   ATP + Riboflavin → ADP + FMN + proton  (cytosol)
   Genes: 158878.14.1306_19_17.peg

5. FMN Adenylyltransferase, EC 2.7.7.2
   ATP + FMN + proton → Flavin adenine dinucleotide oxidized + Diphosphate  (cytosol)
   Genes: 158878.14.1306_19_17.peg

6. FMN reductase, EC 1.5.1.29
   FMN + proton + Nicotinamide adenine dinucleotide - reduced → Reduced FMN + Nicotinamide adenine dinucleotide  (cytosol)
   Genes: SAV_RS01885

7. diaminohydroxyphosphoribosylaminopryrimidine deaminase (25drapp), EC 3.5.4.26
   2,5-Diamino-6-(ribosylamino)-4-(3H)-pyrimidinone 5-phosphate + Water + proton → 5-Amino-6-(5-phosphoribosylamino)uracil + Ammonium  (cytosol)
   Genes: 158878.14.1827_2_5.peg

8. 5-amino-6-(5-phosphoribosylamino)uracil reductase, EC 1.1.1.193
   5-Amino-6-(5-phosphoribosylamino)uracil + proton + Nicotinamide adenine dinucleotide phosphate - reduced → 5-Amino-6-(5-phosphoribitylamino)uracil + Nicotinamide adenine dinucleotide phosphate  (cytosol)
   Genes: 158878.14.1827_2_5.peg

9. pyrimidine phosphatase, EC 3.1.3.-
   5-Amino-6-(5-phosphoribitylamino)uracil + Water → 4-(1-D-Ribitylamino)-5-aminouracil + hydrogenphosphate  (cytosol)
   Genes: 158878.14.997.peg

10. Ferroxidase, EC 1.16.3.1
   4 Fe2+ + 4 proton + O2 → 4 Fe3+ + 2 Water  (cytosol)
   Genes: SAV_RS11695

11. GTP cyclohydrolase II, EC 3.5.4.25
   GTP + 3 Water → 2,5-Diamino-6-hydroxy-4-(5-phosphoribosylamino)-pyrimidine + Formate + 2 proton + Diphosphate  (cytosol)
   Genes: 158878.14.1825_6.peg

12. diaminohydroxyphosphoribosylaminopyrimidine deaminase, EC 3.5.4.26
   2,5-Diamino-6-hydroxy-4-(5-phosphoribosylamino)-pyrimidine + Water + proton → 5-Amino-6-(5-phosphoribosylamino)uracil + Ammonium  (cytosol)
   Genes: SAV_RS09510 and SAV_RS09510

13. GTP diphosphokinase, EC 2.7.6.5
   ATP + GTP → AMP + Guanosine 3-diphosphate 5-triphosphate + proton  (cytosol)
   Genes: SAV_RS08775 or (SAV_RS05435 or SAV_RS13685)

14. 5-Nucleotidase (dTMP), EC 3.1.3.35, 3.1.3.5, 3.1.3.89
   Water + NMN → hydrogenphosphate + N-Ribosylnicotinamide  (cytosol)
   Genes: SAV_RS00270

Genes: 158878.14.1827_2_5.peg, 158878.14.1825_6.peg, SAV_RS09510, SAV_RS11695, 158878.14.1306_19_17.peg, SAV_RS01885, SAV_RS08775, SAV_RS05435, SAV_RS13685, SAV_RS00270, 158878.14.997.peg, 158878.14.1824_8.peg, 158878.14.1826_10.peg